# Taurine and hypotaurine metabolism - Burkholderia pseudomallei A79A
KEGG pathway bpso00430
Organism: Burkholderia pseudomallei A79A (Prokaryotes > Bacteria > Betaproteobacteria > Burkholderia)
Derived from the reference map by orthology, which does not show that the pathway is active here.
Class: Metabolism > Metabolism of other amino acids

## Phosphate acetyltransferase-acetate kinase pathway, acetyl-CoA => acetate (module M00579, complete in this genome)
1. Acetyl-CoA <=> Acetyl phosphate. Acetyl-CoA + Orthophosphate <=> CoA + Acetyl phosphate (R00230, EC 2.3.1.8). Catalysed by phosphate acetyltransferase: X996_5578.
2. Acetyl phosphate <=> Acetate. ATP + Acetate <=> ADP + Acetyl phosphate (R00315, EC 2.7.2.1). Catalysed by acetate kinase: ackA (X996_5577).

## Further reactions
* Taurine => 5-L-Glutamyl-taurine. (5-L-Glutamyl)-peptide + Taurine <=> Peptide + 5-L-Glutamyl-taurine (R01687, EC 2.3.2.2). Catalysed by gamma-glutamyltranspeptidase / glutathione hydrolase: X996_8, ggt (X996_262), ggt (X996_4496).
* Taurine => Aminoacetaldehyde + Sulfite. Taurine + 2-Oxoglutarate + Oxygen <=> Sulfite + Aminoacetaldehyde + Succinate + CO2 (R05320, EC 1.14.11.17). Catalysed by taurine dioxygenase: X996_3484.
* L-Alanine <=> Pyruvate. L-Alanine + NAD+ + H2O <=> Pyruvate + Ammonia + NADH + H+ (R00396, EC 1.4.1.1). Catalysed by alanine dehydrogenase: ald (X996_4289).

## Modules complete in this genome
* Phosphate acetyltransferase-acetate kinase pathway, acetyl-CoA => acetate (M00579)
